Gut microbiome atlas model msp_0086: Fatty Acid Degradation
Organism: [Clostridium] symbiosum (metagenomic species pangenome msp_0086)
12 reactions.
The model file names no subsystems; reactions are grouped by the subsystem or pathway that their identifiers have in BiGG, VMH, KEGG or MetaCyc, so a group may be only a fragment of its pathway.

1. Acetyl-CoA:acetyl-CoA C-acetyltransferase, EC 2.3.1.16, 2.3.1.9
   CoA + Acetoacetyl-CoA -> 2 Acetyl-CoA  (cytosol)

2. Palmitoyl-CoA:oxygen 2-oxidoreductase, EC 1.3.3.6, 1.3.99.3, 1.3.99.13, 1.3.99.-
   FADH2 + (2E)-Hexadecenoyl-CoA -> FAD + Palmitoyl-CoA  (cytosol)

3. (S)-3-Hydroxybutanoyl-CoA:NAD+ oxidoreductase, EC 1.1.1.35, 1.1.1.211
   NADH + H+ + Acetoacetyl-CoA -> NAD + (S)-3-Hydroxybutyryl-CoA  (cytosol)

4. (S)-3-Hydroxybutanoyl-CoA hydro-lyase, EC 4.2.1.17
   (S)-3-Hydroxybutyryl-CoA <-> H2O + Crotonyl-CoA  (cytosol)

5. Butanoyl-CoA:oxygen 2-oxidoreductase, EC 1.3.3.6, 1.3.99.2, 1.3.99.3, 1.3.99.-
   Crotonyl-CoA + FADH2 -> FAD + Butyryl-CoA  (cytosol)

6. Octanoyl-CoA:oxygen 2-oxidoreductase, EC 1.3.3.6, 1.3.99.3, 1.3.99.13, 1.3.99.-
   FADH2 + (2E)-Octenoyl-CoA -> FAD + Octanoyl-CoA  (cytosol)

7. Lauroyl-CoA:(acceptor) 2,3-oxidoreductase, EC 1.3.3.6, 1.3.99.3, 1.3.99.13, 1.3.99.-
   FADH2 + (2E)-Dodecenoyl-CoA -> FAD + Lauroyl-CoA  (cytosol)

8. Tetradecanoyl-CoA:(acceptor) 2,3-oxidoreductase, EC 1.3.3.6, 1.3.99.3, 1.3.99.13, 1.3.99.-
   FADH2 + (2E)-Tetradecenoyl-CoA -> FAD + Myristoyl-CoA  (cytosol)

9. Hexanoyl-CoA:(acceptor) 2,3-oxidoreductase, EC 1.3.3.6, 1.3.99.2, 1.3.99.3, 1.3.99.13, 1.3.99.-
   FADH2 + (2E)-Hexenoyl-CoA -> FAD + Hexanoyl-CoA  (cytosol)

10. Decanoyl-CoA:(acceptor) 2,3-oxidoreductase, EC 1.3.3.6, 1.3.99.3, 1.3.99.13, 1.3.99.-
   FADH2 + (2E)-Decenoyl-CoA -> FAD + Decanoyl-CoA  (cytosol)

11. primary_alcohol:NAD+ oxidoreductase, EC 1.1.1.1, 1.1.1.71
   NADH + H+ + RCHO -> NAD + 1-Alcohol  (cytosol)

12. Rubredoxin:NAD+ oxidoreductase, EC 1.18.1.1, 1.18.1.4
   NAD + Reduced rubredoxin <-> NADH + H+ + Oxidized rubredoxin  (cytosol)